adenosylcobinamide-GDP salvage from cobinamide I in an organism or community that the file does not name
Subsystem of GCA_000026225.1 (dienerlab/2026_strain_course), a genome-scale metabolic model of an organism or community that the file does not name. It holds 5 reactions and 2 genes.

- ATP + Cobinamide ⇌ Triphosphate + Adenosyl cobinamide in the cytosol. ATP:cobinamide Cobeta-adenosyltransferase (EC 2.5.1.17), encoded by CU928158_2_1591 or CU928158_2_1911.
- ATP + Cob(I)yrinate diamide ⇌ Triphosphate + Adenosyl cobyrinate diamide in the cytosol. ATP:cob(I)yrinic acid-a,c-diamide Cobeta-adenosyltransferase (EC 2.5.1.17), encoded by CU928158_2_1591 or CU928158_2_1911.
- ATP + Cbl ⇌ Triphosphate + Calomide in the cytosol. ATP:cob(I)alamin Co-beta-adenosyltransferase (EC 2.5.1.17), encoded by CU928158_2_1591 or CU928158_2_1911.
- H2O + ATP + Cbl → PPi + Phosphate + H+ + Calomide in the cytosol. cob(I)alamin adenosyltransferase (EC 2.5.1.17), encoded by CU928158_2_1591 or CU928158_2_1911.
- FMNH2 + 2 Cob(II)yrinate diamide ⇌ 3 H+ + FMN + 2 Cob(I)yrinate diamide in the cytosol. cob(II)yrinic acid-a,c-diamide:FMN oxidoreductase (EC 2.5.1.17), encoded by CU928158_2_1591 or CU928158_2_1911.

Genes: CU928158_2_1591, CU928158_2_1911